Lactobacillus plantarum strain Nizo2263 (Tjmoutinho/Lactobacillus): Anthocyanin biosynthesis
Organism: Lactiplantibacillus plantarum
6 reactions and 1 gene.
The model file names no subsystems; reactions are grouped by the subsystem or pathway that their identifiers have in BiGG, VMH, KEGG or MetaCyc, so a group may be only a fragment of its pathway.

reaction | equation | compartment | EC | gene rule | PMID
hydroxycinnamoyl-CoA:anthocyanidin 3,5-diglucoside 5-O-glucoside-6'''-O-hydroxycinnamoyltransferase | 4-Coumaroyl-CoA + Pelargonin ⇌ CoA + Pelargonidin 3-O-beta-D-glucoside 5-O-(6-coumaroyl-beta-D-glucoside) | cytosol | 2.3.1.153 | 1590_._237_._peg_._1590 | -
hydroxycinnamoyl-CoA:anthocyanidin 3,5-diglucoside 5-O-glucoside-6'''-O-hydroxycinnamoyltransferase | Caffeoyl-CoA + Cyanin ⇌ CoA + Cyanidin 3-glucoside 5-caffeoylglucoside | cytosol | 2.3.1.153 | 1590_._237_._peg_._1590 | -
hydroxycinnamoyl-CoA:anthocyanidin 3,5-diglucoside 5-O-glucoside-6'''-O-hydroxycinnamoyltransferase | Caffeoyl-CoA + Delphin ⇌ CoA + Delphinidin 3-glucoside 5-caffoyl-glucoside | cytosol | 2.3.1.153 | 1590_._237_._peg_._1590 | -
hydroxycinnamoyl-CoA:anthocyanidin 3,5-diglucoside 5-O-glucoside-6'''-O-hydroxycinnamoyltransferase | 4-Coumaroyl-CoA + Delphin ⇌ CoA + Delphinidin 3-O-beta-D-glucoside 5-O-(6-coumaroyl-beta-D-glucoside) | cytosol | 2.3.1.153 | 1590_._237_._peg_._1590 | -
hydroxycinnamoyl-CoA:anthocyanidin 3,5-diglucoside 5-O-glucoside-6'''-O-hydroxycinnamoyltransferase | Caffeoyl-CoA + Pelargonin ⇌ CoA + Pelargonidin 3-glucoside 5-caffeoylglucoside | cytosol | 2.3.1.153 | 1590_._237_._peg_._1590 | -
hydroxycinnamoyl-CoA:anthocyanidin 3,5-diglucoside 5-O-glucoside-6'''-O-hydroxycinnamoyltransferase | 4-Coumaroyl-CoA + Cyanin ⇌ CoA + Cyanidin 3-O-beta-D-glucoside 5-O-(6-coumaroyl-beta-D-glucoside) | cytosol | 2.3.1.153 | 1590_._237_._peg_._1590 | -